One subsystem of Path2Models BMID000000140450, a genome-scale metabolic model of Mycobacterium tuberculosis (strain KZN 1435 / MDR): 20 reactions and 55 genes.
The model assigns no subsystems; reactions are grouped by the KEGG pathway of their KEGG reaction, so a group may be only a fragment of its pathway. Arrows are two-way because the pipeline did not curate directions.

reaction | equation | compartment | EC | gene rule | PMID
R02601 | H2O + 2-Hydroxy-2,4-pentadienoate <=> 4-hydroxy-2-oxopentanoate | intracellular | 4.2.1.-, 4.2.1.80 | TBMG_03576 | -
4-hydroxy-2-oxopentanoate pyruvate-lyase (acetaldehyde-forming) | pyruvate + acetaldehyde <=> 4-hydroxy-2-oxopentanoate | intracellular | 4.1.3.39 | TBMG_03517 or TBMG_03574 or MetaCyc_GH8E_3640_MONOMER or MetaCyc_GH8E_3701_MONOMER | -
L-Phenylalanine:2-oxoglutarate aminotransferase | 2-oxoglutarate + L-phenylalanine <=> keto-phenylpyruvate + L-glutamate | intracellular | 2.6.1.1, 2.6.1.24, 2.6.1.42, 2.6.1.5, 2.6.1.57, 2.6.1.58, 2.6.1.60, 2.6.1.7, 2.6.1.9 | TBMG_01749 or TBMG_02394 or TBMG_03819 or MetaCyc_GH8E_3732_MONOMER | -
L-phenylalanine:NAD+ oxidoreductase (deaminating) | H2O + NAD(+) + L-phenylalanine <=> H(+) + NADH(2-) + NH4(+) + keto-phenylpyruvate | intracellular | 1.4.1.20, 1.4.1.9 | TBMG_01749 or TBMG_02394 or TBMG_03819 | -
trans-cinnamate,NADH:oxygen oxidoreductase (2,3-hydroxylating) | H(+) + NADH(2-) + dioxygen + (2E)-3-phenylprop-2-enoate <=> (2E)-3-(cis-5,6-dihydroxycyclohexa-1,3-dien-1-yl)prop-2-enoate + NAD(+) | intracellular | 1.14.12.19 | TBMG_02125 | -
3-phenylpropanoate,NADH:oxygen oxidoreductase (2,3-hydroxylating) | H(+) + NADH(2-) + 3-phenylpropionate + dioxygen <=> 3-(cis-5,6-dihydroxycyclohexa-1,3-dienyl)propanoate + NAD(+) | intracellular | 1.14.12.19 | TBMG_02125 | -
(S)-3-hydroxyacyl-CoA:NAD+ oxidoreductase | H(+) + NADH(2-) + 3-oxoadipyl-CoA(5-) <=> 3-hydroxyadipyl-CoA + NAD(+) | intracellular | 1.1.1.157, 1.1.1.35 | TBMG_00470 or TBMG_02280 or TBMG_03130 or MetaCyc_GH8E_484_MONOMER or MetaCyc_GH8E_2361_MONOMER | -
(3S)-3-hydroxyacyl-CoA hydro-lyase | H2O + 2,3-didehydroadipoyl-CoA <=> 3-hydroxyadipyl-CoA | intracellular | 4.2.1.17 | TBMG_00223 or TBMG_00457 or TBMG_00641 or TBMG_00686 or TBMG_00688 or TBMG_00930 or TBMG_01141 or TBMG_01294 or TBMG_01488 or TBMG_02057 or TBMG_02510 or TBMG_02840 or TBMG_02841 or TBMG_02916 or TBMG_02917 or TBMG_03017 or TBMG_03084 or TBMG_03424 or TBMG_03425 or TBMG_03555 or TBMG_03589 or TBMG_03821 or TBMG_03130 | -
acetaldehyde:NAD+ oxidoreductase (CoA-acetylating) | H(+) + NADH(2-) + acetyl-CoA(4-) <=> CoA + acetaldehyde + NAD(+) | intracellular | 1.2.1.10 | TBMG_03575 or MetaCyc_GH8E_155_MONOMER or MetaCyc_GH8E_233_MONOMER or MetaCyc_GH8E_474_MONOMER or MetaCyc_GH8E_808_MONOMER or MetaCyc_GH8E_1155_MONOMER or MetaCyc_GH8E_3702_MONOMER | -
Phenylethylalcohol:NAD+ oxidoreductase | H(+) + NADH(2-) + phenylacetaldehyde <=> 2-phenylethanol + NAD(+) | intracellular | 1.1.1.1, 1.1.1.90 | MetaCyc_GH8E_2208_MONOMER or MetaCyc_GH8E_2531_MONOMER | -
Phenethylamine:oxygen oxidoreductase (deaminating) | H2O + dioxygen + phenylethylamine <=> NH4(+) + hydrogen peroxide + phenylacetaldehyde | intracellular | 1.4.3.21, 1.4.3.22, 1.4.3.4, 1.4.3.6 | TBMG_03213 | -
2-phenylacetamide amidohydrolase | H(+) + H2O + 2-phenylacetamide <=> H(+) + NH4(+) + phenylacetate | intracellular | 3.5.1.4 | TBMG_01083 or TBMG_01612 or TBMG_02718 or TBMG_03218 or TBMG_03426 | -
L-Phenylalanine:oxygen oxidoreductase (deaminating) | H2O + dioxygen + L-phenylalanine <=> NH4(+) + keto-phenylpyruvate + hydrogen peroxide | intracellular | 1.4.3.2 | TBMG_01749 or TBMG_02394 or TBMG_03819 | -
L-phenylalanine:pyruvate aminotransferase | pyruvate + L-phenylalanine <=> keto-phenylpyruvate + L-alanine zwitterion | intracellular | 2.6.1.58 | TBMG_01749 or TBMG_02394 or TBMG_03819 | -
Phenylacetate:CoA ligase | diphosphate(3-) + AMP + phenylacetyl-CoA(4-) <=> CoA + ATP + phenylacetate | intracellular | 6.2.1.-, 6.2.1.30 | - | -
2-oxepin-2(3H)-ylideneacetyl-CoA hydrolyase | H2O + oxepin-CoA <=> 3-oxo-5,6-dehydrosuberyl-CoA semialdehyde | intracellular | 3.7.1.16 | - | -
3-oxo-5,6-dehydrosuberyl-CoA semialdehyde:NADP+ oxidoreductase | H2O + 3-oxo-5,6-dehydrosuberyl-CoA semialdehyde + NADP(+) <=> 2 H(+) + 3-oxo-5,6-dehydrosuberyl-CoA + NADPH | intracellular | 1.17.1.7 | - | -
2-(1,2-epoxy-1,2-dihydrophenyl)acetyl-CoA isomerase | oxepin-CoA <=> 2-(1,2-epoxy-1,2-dihydrophenyl)acetyl-CoA | intracellular | 5.3.3.18 | MetaCyc_GH8E_2937_MONOMER | -
phenylacetyl-CoA:oxygen oxidoreductase (1,2-epoxidizing) | H2O + 2-(1,2-epoxy-1,2-dihydrophenyl)acetyl-CoA + NADP(+) <=> H(+) + dioxygen + phenylacetyl-CoA(4-) + NADPH | intracellular | 1.14.13.149 | MetaCyc_GH8E_3721_MONOMER | -
L-Phenylalanine:oxygen 2-oxidoreductase (decarboxylating) | dioxygen + L-phenylalanine <=> CO(2) + 2-phenylacetamide | intracellular | 1.11.1.21, 1.11.1.7 | TBMG_02084 | -

Genes: TBMG_03517, TBMG_03574, MetaCyc_GH8E_3640_MONOMER, MetaCyc_GH8E_3701_MONOMER, TBMG_03576, TBMG_03213, TBMG_01749, TBMG_02394, TBMG_03819, MetaCyc_GH8E_3732_MONOMER, TBMG_01083, TBMG_01612, TBMG_02718, TBMG_03218, TBMG_03426, TBMG_02125, TBMG_02084, TBMG_00223, TBMG_00457, TBMG_00641, TBMG_00686, TBMG_00688, TBMG_00930, TBMG_01141, TBMG_01294, TBMG_01488, TBMG_02057, TBMG_02510, TBMG_02840, TBMG_02841, TBMG_02916, TBMG_02917, TBMG_03017, TBMG_03084, TBMG_03424, TBMG_03425, TBMG_03555, TBMG_03589, TBMG_03821, TBMG_03130, TBMG_00470, TBMG_02280, MetaCyc_GH8E_484_MONOMER, MetaCyc_GH8E_2361_MONOMER, TBMG_03575, MetaCyc_GH8E_155_MONOMER, MetaCyc_GH8E_233_MONOMER, MetaCyc_GH8E_474_MONOMER, MetaCyc_GH8E_808_MONOMER, MetaCyc_GH8E_1155_MONOMER, MetaCyc_GH8E_3702_MONOMER, MetaCyc_GH8E_2208_MONOMER, MetaCyc_GH8E_2531_MONOMER, MetaCyc_GH8E_2937_MONOMER, MetaCyc_GH8E_3721_MONOMER

Subsystem: Phenylalanine metabolism